A KEGG organism pathway
Organism: Pandoraea thiooxydans (Prokaryotes > Bacteria > Betaproteobacteria > Pandoraea) (part 1 of 8)
Derived from the reference map by orthology, which does not show that the pathway is active here.

Reaction sequence 1:
1) Acetyl-[acyl-carrier protein] + Malonyl-[acyl-carrier protein] <=> Acetoacetyl-[acp]. Acetyl-[acyl-carrier protein] + Malonyl-[acyl-carrier protein] <=> Acetoacetyl-[acp] + CO2 + Acyl-carrier protein (R04355, EC 2.3.1.179, 2.3.1.41). Catalysed by 3-oxoacyl-[acyl-carrier-protein] synthase I: ABW99_06390; 3-oxoacyl-[acyl-carrier-protein] synthase II: ABW99_12740.
2) Acetoacetyl-[acp] <=> (3R)-3-Hydroxybutanoyl-[acyl-carrier protein]. (3R)-3-Hydroxybutanoyl-[acyl-carrier protein] + NADP+ <=> Acetoacetyl-[acp] + NADPH + H+ (R04533, EC 1.1.1.100). Catalysed by 3-oxoacyl-[acyl-carrier protein] reductase: ABW99_01190, fabG (ABW99_02020), ABW99_06405, ABW99_06535, ABW99_09590, fabG (ABW99_12750), ABW99_17010.
3) (3R)-3-Hydroxybutanoyl-[acyl-carrier protein] <=> But-2-enoyl-[acyl-carrier protein]. (3R)-3-Hydroxybutanoyl-[acyl-carrier protein] <=> But-2-enoyl-[acyl-carrier protein] + H2O (R04428, EC 4.2.1.59). Catalysed by 3-hydroxyacyl-[acyl-carrier-protein] dehydratase: ABW99_06385, ABW99_08300.
4) But-2-enoyl-[acyl-carrier protein] <=> Butyryl-[acp]. Butyryl-[acp] + NAD+ <=> But-2-enoyl-[acyl-carrier protein] + NADH + H+ (R04429, EC 1.3.1.9). Catalysed by enoyl-[acyl-carrier protein] reductase I: ABW99_09925. Alternatively: Butyryl-[acp] + NADP+ <=> But-2-enoyl-[acyl-carrier protein] + NADPH + H+ (R04430, EC 1.3.1.10). Catalysed by enoyl-[acyl-carrier protein] reductase I: ABW99_09925.
5) Butyryl-[acp] + Malonyl-[acyl-carrier protein] <=> 3-Oxohexanoyl-[acp]. Butyryl-[acp] + Malonyl-[acyl-carrier protein] <=> 3-Oxohexanoyl-[acp] + CO2 + Acyl-carrier protein (R04952, EC 2.3.1.179, 2.3.1.41). Catalysed by 3-oxoacyl-[acyl-carrier-protein] synthase I: ABW99_06390; 3-oxoacyl-[acyl-carrier-protein] synthase II: ABW99_12740.
6) 3-Oxohexanoyl-[acp] <=> (3R)-3-Hydroxyhexanoyl-[acyl-carrier protein]. (3R)-3-Hydroxyhexanoyl-[acyl-carrier protein] + NADP+ <=> 3-Oxohexanoyl-[acp] + NADPH + H+ (R04953, EC 1.1.1.100). Catalysed by 3-oxoacyl-[acyl-carrier protein] reductase: ABW99_01190, fabG, ABW99_06405, ABW99_06535, ABW99_09590, ABW99_17010.
7) (3R)-3-Hydroxyhexanoyl-[acyl-carrier protein] <=> trans-Hex-2-enoyl-[acp]. (3R)-3-Hydroxyhexanoyl-[acyl-carrier protein] <=> trans-Hex-2-enoyl-[acp] + H2O (R04954, EC 4.2.1.59). Catalysed by 3-hydroxyacyl-[acyl-carrier-protein] dehydratase: ABW99_06385, ABW99_08300.
8) trans-Hex-2-enoyl-[acp] <=> Hexanoyl-[acp]. Hexanoyl-[acp] + NAD+ <=> trans-Hex-2-enoyl-[acp] + NADH + H+ (R04955, EC 1.3.1.9). Catalysed by enoyl-[acyl-carrier protein] reductase I: ABW99_09925. Alternatively: Hexanoyl-[acp] + NADP+ <=> trans-Hex-2-enoyl-[acp] + NADPH + H+ (R04956, EC 1.3.1.10). Catalysed by enoyl-[acyl-carrier protein] reductase I: ABW99_09925.
9) Hexanoyl-[acp] + Malonyl-[acyl-carrier protein] <=> 3-Oxooctanoyl-[acp]. Hexanoyl-[acp] + Malonyl-[acyl-carrier protein] <=> 3-Oxooctanoyl-[acp] + CO2 + Acyl-carrier protein (R04957, EC 2.3.1.179, 2.3.1.41). Catalysed by 3-oxoacyl-[acyl-carrier-protein] synthase I: ABW99_06390; 3-oxoacyl-[acyl-carrier-protein] synthase II: ABW99_12740.
10) 3-Oxooctanoyl-[acp] <=> (3R)-3-Hydroxyoctanoyl-[acyl-carrier protein]. (3R)-3-Hydroxyoctanoyl-[acyl-carrier protein] + NADP+ <=> 3-Oxooctanoyl-[acp] + NADPH + H+ (R04536, EC 1.1.1.100). Catalysed by 3-oxoacyl-[acyl-carrier protein] reductase: ABW99_01190, fabG, ABW99_06405, ABW99_06535, ABW99_09590, ABW99_17010.
11) (3R)-3-Hydroxyoctanoyl-[acyl-carrier protein] <=> trans-Oct-2-enoyl-[acp]. (3R)-3-Hydroxyoctanoyl-[acyl-carrier protein] <=> trans-Oct-2-enoyl-[acp] + H2O (R04537, EC 4.2.1.59). Catalysed by 3-hydroxyacyl-[acyl-carrier-protein] dehydratase: ABW99_06385, ABW99_08300.
12) trans-Oct-2-enoyl-[acp] <=> Octanoyl-[acp]. Octanoyl-[acp] + NAD+ <=> trans-Oct-2-enoyl-[acp] + NADH + H+ (R04958, EC 1.3.1.9). Catalysed by enoyl-[acyl-carrier protein] reductase I: ABW99_09925. Alternatively: Octanoyl-[acp] + NADP+ <=> trans-Oct-2-enoyl-[acp] + NADPH + H+ (R04959, EC 1.3.1.10). Catalysed by enoyl-[acyl-carrier protein] reductase I: ABW99_09925.
13) Octanoyl-[acp] + Malonyl-[acyl-carrier protein] <=> 3-Oxodecanoyl-[acp]. Octanoyl-[acp] + Malonyl-[acyl-carrier protein] <=> 3-Oxodecanoyl-[acp] + CO2 + Acyl-carrier protein (R04960, EC 2.3.1.179, 2.3.1.41). Catalysed by 3-oxoacyl-[acyl-carrier-protein] synthase I: ABW99_06390; 3-oxoacyl-[acyl-carrier-protein] synthase II: ABW99_12740.
14) 3-Oxodecanoyl-[acp] <=> (3R)-3-Hydroxydecanoyl-[acyl-carrier protein]. (3R)-3-Hydroxydecanoyl-[acyl-carrier protein] + NADP+ <=> 3-Oxodecanoyl-[acp] + NADPH (R04534, EC 1.1.1.100). Catalysed by 3-oxoacyl-[acyl-carrier protein] reductase: ABW99_01190, fabG, ABW99_06405, ABW99_06535, ABW99_09590, ABW99_17010.
15) (3R)-3-Hydroxydecanoyl-[acyl-carrier protein] <=> trans-Dec-2-enoyl-[acp]. (3R)-3-Hydroxydecanoyl-[acyl-carrier protein] <=> trans-Dec-2-enoyl-[acp] + H2O (R04535, EC 4.2.1.59). Catalysed by 3-hydroxyacyl-[acyl-carrier-protein] dehydratase: ABW99_06385, ABW99_08300.
16) trans-Dec-2-enoyl-[acp] <=> Decanoyl-[acp]. Decanoyl-[acp] + NAD+ <=> trans-Dec-2-enoyl-[acp] + NADH + H+ (R04961, EC 1.3.1.9). Catalysed by enoyl-[acyl-carrier protein] reductase I: ABW99_09925. Alternatively: Decanoyl-[acp] + NADP+ <=> trans-Dec-2-enoyl-[acp] + NADPH + H+ (R04962, EC 1.3.1.10). Catalysed by enoyl-[acyl-carrier protein] reductase I: ABW99_09925.
17) Decanoyl-[acp] + Malonyl-[acyl-carrier protein] <=> 3-Oxododecanoyl-[acp]. Decanoyl-[acp] + Malonyl-[acyl-carrier protein] <=> 3-Oxododecanoyl-[acp] + CO2 + Acyl-carrier protein (R04963, EC 2.3.1.179, 2.3.1.41). Catalysed by 3-oxoacyl-[acyl-carrier-protein] synthase I: ABW99_06390; 3-oxoacyl-[acyl-carrier-protein] synthase II: ABW99_12740.
18) 3-Oxododecanoyl-[acp] <=> (3R)-3-Hydroxydodecanoyl-[acyl-carrier protein]. (3R)-3-Hydroxydodecanoyl-[acyl-carrier protein] + NADP+ <=> 3-Oxododecanoyl-[acp] + NADPH + H+ (R04964, EC 1.1.1.100). Catalysed by 3-oxoacyl-[acyl-carrier protein] reductase: ABW99_01190, fabG, ABW99_06405, ABW99_06535, ABW99_09590, ABW99_17010.
19) (3R)-3-Hydroxydodecanoyl-[acyl-carrier protein] <=> trans-Dodec-2-enoyl-[acp]. (3R)-3-Hydroxydodecanoyl-[acyl-carrier protein] <=> trans-Dodec-2-enoyl-[acp] + H2O (R04965, EC 4.2.1.59). Catalysed by 3-hydroxyacyl-[acyl-carrier-protein] dehydratase: ABW99_06385, ABW99_08300.
20) trans-Dodec-2-enoyl-[acp] <=> Dodecanoyl-[acyl-carrier protein]. Dodecanoyl-[acyl-carrier protein] + NAD+ <=> trans-Dodec-2-enoyl-[acp] + NADH + H+ (R04724, EC 1.3.1.9). Catalysed by enoyl-[acyl-carrier protein] reductase I: ABW99_09925. Alternatively: Dodecanoyl-[acyl-carrier protein] + NADP+ <=> trans-Dodec-2-enoyl-[acp] + NADPH + H+ (R04725, EC 1.3.1.10). Catalysed by enoyl-[acyl-carrier protein] reductase I: ABW99_09925.
21) Dodecanoyl-[acyl-carrier protein] + Malonyl-[acyl-carrier protein] <=> 3-Oxotetradecanoyl-[acp]. Dodecanoyl-[acyl-carrier protein] + Malonyl-[acyl-carrier protein] <=> 3-Oxotetradecanoyl-[acp] + CO2 + Acyl-carrier protein (R04726, EC 2.3.1.179, 2.3.1.41). Catalysed by 3-oxoacyl-[acyl-carrier-protein] synthase I: ABW99_06390; 3-oxoacyl-[acyl-carrier-protein] synthase II: ABW99_12740.
22) 3-Oxotetradecanoyl-[acp] <=> (3R)-3-Hydroxytetradecanoyl-[acyl-carrier protein]. (3R)-3-Hydroxytetradecanoyl-[acyl-carrier protein] + NADP+ <=> 3-Oxotetradecanoyl-[acp] + NADPH + H+ (R04566, EC 1.1.1.100). Catalysed by 3-oxoacyl-[acyl-carrier protein] reductase: ABW99_01190, fabG, ABW99_06405, ABW99_06535, ABW99_09590, ABW99_17010.
23) (3R)-3-Hydroxytetradecanoyl-[acyl-carrier protein] <=> trans-Tetradec-2-enoyl-[acp]. (3R)-3-Hydroxytetradecanoyl-[acyl-carrier protein] <=> trans-Tetradec-2-enoyl-[acp] + H2O (R04568, EC 4.2.1.59). Catalysed by 3-hydroxyacyl-[acyl-carrier-protein] dehydratase: ABW99_06385, ABW99_08300.
24) trans-Tetradec-2-enoyl-[acp] <=> Tetradecanoyl-[acp]. Tetradecanoyl-[acp] + NAD+ <=> trans-Tetradec-2-enoyl-[acp] + NADH + H+ (R04966, EC 1.3.1.9). Catalysed by enoyl-[acyl-carrier protein] reductase I: ABW99_09925. Alternatively: Tetradecanoyl-[acp] + NADP+ <=> trans-Tetradec-2-enoyl-[acp] + NADPH + H+ (R04967, EC 1.3.1.10). Catalysed by enoyl-[acyl-carrier protein] reductase I: ABW99_09925.
25) Tetradecanoyl-[acp] + Malonyl-[acyl-carrier protein] <=> 3-Oxohexadecanoyl-[acp]. Tetradecanoyl-[acp] + Malonyl-[acyl-carrier protein] <=> 3-Oxohexadecanoyl-[acp] + CO2 + Acyl-carrier protein (R04968, EC 2.3.1.179, 2.3.1.41). Catalysed by 3-oxoacyl-[acyl-carrier-protein] synthase I: ABW99_06390; 3-oxoacyl-[acyl-carrier-protein] synthase II: ABW99_12740.
26) 3-Oxohexadecanoyl-[acp] <=> (3R)-3-Hydroxypalmitoyl-[acyl-carrier protein]. (3R)-3-Hydroxypalmitoyl-[acyl-carrier protein] + NADP+ <=> 3-Oxohexadecanoyl-[acp] + NADPH + H+ (R04543, EC 1.1.1.100). Catalysed by 3-oxoacyl-[acyl-carrier protein] reductase: ABW99_01190, fabG, ABW99_06405, ABW99_06535, ABW99_09590, ABW99_17010.
27) (3R)-3-Hydroxypalmitoyl-[acyl-carrier protein] <=> trans-Hexadec-2-enoyl-[acp]. (3R)-3-Hydroxypalmitoyl-[acyl-carrier protein] <=> trans-Hexadec-2-enoyl-[acp] + H2O (R04544, EC 4.2.1.59). Catalysed by 3-hydroxyacyl-[acyl-carrier-protein] dehydratase: ABW99_06385, ABW99_08300.
28) trans-Hexadec-2-enoyl-[acp] <=> Hexadecanoyl-[acp]. Hexadecanoyl-[acp] + NAD+ <=> trans-Hexadec-2-enoyl-[acp] + NADH + H+ (R04969, EC 1.3.1.9). Catalysed by enoyl-[acyl-carrier protein] reductase I: ABW99_09925. Alternatively: Hexadecanoyl-[acp] + NADP+ <=> trans-Hexadec-2-enoyl-[acp] + NADPH + H+ (R04970, EC 1.3.1.10). Catalysed by enoyl-[acyl-carrier protein] reductase I: ABW99_09925.

Reaction sequence 2:
1) Palmitoyl-CoA <=> trans-Hexadec-2-enoyl-CoA. Palmitoyl-CoA + FAD <=> trans-Hexadec-2-enoyl-CoA + FADH2 (R01279, EC 1.3.8.7). Catalysed by acyl-CoA dehydrogenase: ABW99_02775, ABW99_04040, ABW99_06200, ABW99_18555.
2) trans-Hexadec-2-enoyl-CoA <=> (S)-3-Hydroxyhexadecanoyl-CoA. (S)-3-Hydroxyhexadecanoyl-CoA <=> trans-Hexadec-2-enoyl-CoA + H2O (R04738, EC 4.2.1.17). Catalysed by enoyl-CoA hydratase: ABW99_04275, ABW99_18775.
3) (S)-3-Hydroxyhexadecanoyl-CoA <=> 3-Oxopalmitoyl-CoA. (S)-3-Hydroxyhexadecanoyl-CoA + NAD+ <=> 3-Oxopalmitoyl-CoA + NADH + H+ (R04737, EC 1.1.1.35). Catalysed by 3-hydroxyacyl-CoA dehydrogenase: ABW99_06320, ABW99_13810.
4) 3-Oxopalmitoyl-CoA <=> Tetradecanoyl-CoA + Acetyl-CoA. Tetradecanoyl-CoA + Acetyl-CoA <=> CoA + 3-Oxopalmitoyl-CoA (R03991, EC 2.3.1.16). Catalysed by acetyl-CoA acyltransferase: ABW99_06330, ABW99_13805.
5) Tetradecanoyl-CoA <=> trans-Tetradec-2-enoyl-CoA. Tetradecanoyl-CoA + FAD <=> trans-Tetradec-2-enoyl-CoA + FADH2 (R03990, EC 1.3.8.7). Catalysed by acyl-CoA dehydrogenase: ABW99_02775, ABW99_04040, ABW99_06200, ABW99_18555.
6) trans-Tetradec-2-enoyl-CoA <=> (S)-3-Hydroxytetradecanoyl-CoA. (S)-3-Hydroxytetradecanoyl-CoA <=> trans-Tetradec-2-enoyl-CoA + H2O (R04740, EC 4.2.1.17). Catalysed by enoyl-CoA hydratase: ABW99_04275, ABW99_18775.
7) (S)-3-Hydroxytetradecanoyl-CoA <=> 3-Oxotetradecanoyl-CoA. (S)-3-Hydroxytetradecanoyl-CoA + NAD+ <=> 3-Oxotetradecanoyl-CoA + NADH (R04739, EC 1.1.1.35). Catalysed by 3-hydroxyacyl-CoA dehydrogenase: ABW99_06320, ABW99_13810.
8) 3-Oxotetradecanoyl-CoA <=> Lauroyl-CoA + Acetyl-CoA. Lauroyl-CoA + Acetyl-CoA <=> CoA + 3-Oxotetradecanoyl-CoA (R03858, EC 2.3.1.16). Catalysed by acetyl-CoA acyltransferase: ABW99_06330, ABW99_13805.
9) Lauroyl-CoA <=> 2-trans-Dodecenoyl-CoA. Lauroyl-CoA + FAD <=> 2-trans-Dodecenoyl-CoA + FADH2 (R03857, EC 1.3.8.7). Catalysed by acyl-CoA dehydrogenase: ABW99_02775, ABW99_04040, ABW99_06200, ABW99_18555.
10) 2-trans-Dodecenoyl-CoA <=> (S)-3-Hydroxydodecanoyl-CoA. (S)-3-Hydroxydodecanoyl-CoA <=> 2-trans-Dodecenoyl-CoA + H2O (R04170, EC 4.2.1.17). Catalysed by enoyl-CoA hydratase: ABW99_04275, ABW99_18775.
11) (S)-3-Hydroxydodecanoyl-CoA <=> 3-Oxododecanoyl-CoA. (S)-3-Hydroxydodecanoyl-CoA + NAD+ <=> 3-Oxododecanoyl-CoA + NADH + H+ (R04741, EC 1.1.1.35). Catalysed by 3-hydroxyacyl-CoA dehydrogenase: ABW99_06320, ABW99_13810.
12) 3-Oxododecanoyl-CoA <=> Decanoyl-CoA + Acetyl-CoA. Decanoyl-CoA + Acetyl-CoA <=> CoA + 3-Oxododecanoyl-CoA (R04742, EC 2.3.1.16). Catalysed by acetyl-CoA acyltransferase: ABW99_06330, ABW99_13805.
13) Decanoyl-CoA <=> trans-Dec-2-enoyl-CoA. Decanoyl-CoA + FAD <=> trans-Dec-2-enoyl-CoA + FADH2 (R04754, EC 1.3.8.7). Catalysed by acyl-CoA dehydrogenase: ABW99_02775, ABW99_04040, ABW99_06200, ABW99_18555.
14) trans-Dec-2-enoyl-CoA <=> (S)-Hydroxydecanoyl-CoA. (S)-Hydroxydecanoyl-CoA <=> trans-Dec-2-enoyl-CoA + H2O (R04744, EC 4.2.1.17). Catalysed by enoyl-CoA hydratase: ABW99_04275, ABW99_18775.
15) (S)-Hydroxydecanoyl-CoA <=> 3-Oxodecanoyl-CoA. (S)-Hydroxydecanoyl-CoA + NAD+ <=> 3-Oxodecanoyl-CoA + NADH + H+ (R04743, EC 1.1.1.35). Catalysed by 3-hydroxyacyl-CoA dehydrogenase: ABW99_06320, ABW99_13810.
16) 3-Oxodecanoyl-CoA <=> Octanoyl-CoA + Acetyl-CoA. Octanoyl-CoA + Acetyl-CoA <=> CoA + 3-Oxodecanoyl-CoA (R03778, EC 2.3.1.16). Catalysed by acetyl-CoA acyltransferase: ABW99_06330, ABW99_13805.
17) Octanoyl-CoA <=> trans-Oct-2-enoyl-CoA. Octanoyl-CoA + FAD <=> trans-Oct-2-enoyl-CoA + FADH2 (R03777, EC 1.3.8.7). Catalysed by acyl-CoA dehydrogenase: ABW99_02775, ABW99_04040, ABW99_06200, ABW99_18555.
18) trans-Oct-2-enoyl-CoA <=> (S)-3-Hydroxyoctanoyl-CoA. (S)-3-Hydroxyoctanoyl-CoA <=> trans-Oct-2-enoyl-CoA + H2O (R04746, EC 4.2.1.17). Catalysed by enoyl-CoA hydratase: ABW99_04275, ABW99_18775.
19) (S)-3-Hydroxyoctanoyl-CoA <=> 3-Oxooctanoyl-CoA. (S)-3-Hydroxyoctanoyl-CoA + NAD+ <=> 3-Oxooctanoyl-CoA + NADH + H+ (R04745, EC 1.1.1.35). Catalysed by 3-hydroxyacyl-CoA dehydrogenase: ABW99_06320, ABW99_13810.
20) 3-Oxooctanoyl-CoA <=> Hexanoyl-CoA + Acetyl-CoA. Hexanoyl-CoA + Acetyl-CoA <=> CoA + 3-Oxooctanoyl-CoA (R04747, EC 2.3.1.16). Catalysed by acetyl-CoA acyltransferase: ABW99_06330, ABW99_13805.
21) Hexanoyl-CoA <=> trans-Hex-2-enoyl-CoA. Hexanoyl-CoA + FAD <=> trans-Hex-2-enoyl-CoA + FADH2 (R04751, EC 1.3.8.1, 1.3.8.7). Catalysed by butyryl-CoA dehydrogenase: ABW99_14880; acyl-CoA dehydrogenase: ABW99_02775, ABW99_04040, ABW99_06200, ABW99_18555.
22) trans-Hex-2-enoyl-CoA <=> (S)-Hydroxyhexanoyl-CoA. (S)-Hydroxyhexanoyl-CoA <=> trans-Hex-2-enoyl-CoA + H2O (R04749, EC 4.2.1.17). Catalysed by enoyl-CoA hydratase: ABW99_04275, ABW99_18775.
23) (S)-Hydroxyhexanoyl-CoA <=> 3-Oxohexanoyl-CoA. (S)-Hydroxyhexanoyl-CoA + NAD+ <=> 3-Oxohexanoyl-CoA + NADH + H+ (R04748, EC 1.1.1.35). Catalysed by 3-hydroxyacyl-CoA dehydrogenase: ABW99_06320, ABW99_13810.
24) 3-Oxohexanoyl-CoA <=> Butanoyl-CoA + Acetyl-CoA. Acetyl-CoA + Butanoyl-CoA <=> CoA + 3-Oxohexanoyl-CoA (R01177, EC 2.3.1.16, 2.3.1.9). Catalysed by acetyl-CoA C-acetyltransferase: ABW99_01255, ABW99_03770, ABW99_03795, ABW99_04050, ABW99_04305, ABW99_14875; acetyl-CoA acyltransferase: ABW99_06330, ABW99_13805.
25) Butanoyl-CoA <=> Crotonoyl-CoA. Butanoyl-CoA + FAD <=> FADH2 + Crotonoyl-CoA (R01175, EC 1.3.8.1, 1.3.8.7). Catalysed by butyryl-CoA dehydrogenase: ABW99_14880; acyl-CoA dehydrogenase: ABW99_02775, ABW99_04040, ABW99_06200, ABW99_18555.
26) Crotonoyl-CoA <=> (S)-3-Hydroxybutanoyl-CoA. (S)-3-Hydroxybutanoyl-CoA <=> Crotonoyl-CoA + H2O (R03026, EC 4.2.1.17). Catalysed by enoyl-CoA hydratase: ABW99_04275, ABW99_18775.
27) (S)-3-Hydroxybutanoyl-CoA <=> Acetoacetyl-CoA. (S)-3-Hydroxybutanoyl-CoA + NAD+ <=> Acetoacetyl-CoA + NADH + H+ (R01975, EC 1.1.1.35). Catalysed by 3-hydroxyacyl-CoA dehydrogenase: ABW99_06320, ABW99_13810.
28) Acetoacetyl-CoA <=> Acetyl-CoA. 2 Acetyl-CoA <=> CoA + Acetoacetyl-CoA (R00238, EC 2.3.1.16, 2.3.1.9). Catalysed by acetyl-CoA C-acetyltransferase: ABW99_01255, ABW99_03770, ABW99_03795, ABW99_04050, ABW99_04305, ABW99_14875; acetyl-CoA acyltransferase: ABW99_06330, ABW99_13805.

Reaction sequence 3 (genes listed for only part of it):
1) GTP <=> Formamidopyrimidine nucleoside triphosphate. GTP + H2O <=> Formamidopyrimidine nucleoside triphosphate (R00428, EC 3.5.4.16). Catalysed by GTP cyclohydrolase IA: ABW99_00780; GTP cyclohydrolase IB: ABW99_10550.
2) Formamidopyrimidine nucleoside triphosphate <=> 2,5-Diaminopyrimidine nucleoside triphosphate. Formamidopyrimidine nucleoside triphosphate + H2O <=> 2,5-Diaminopyrimidine nucleoside triphosphate + Formate (R05046, EC 3.5.4.16). Catalysed by GTP cyclohydrolase IA: ABW99_00780; GTP cyclohydrolase IB: ABW99_10550.
3) 2,5-Diaminopyrimidine nucleoside triphosphate <=> 2,5-Diamino-6-(5'-triphosphoryl-3',4'-trihydroxy-2'-oxopentyl)-amino-4-oxopyrimidine (R05048, EC 3.5.4.16). Catalysed by GTP cyclohydrolase IA: ABW99_00780; GTP cyclohydrolase IB: ABW99_10550.
4) 2,5-Diamino-6-(5'-triphosphoryl-3',4'-trihydroxy-2'-oxopentyl)-amino-4-oxopyrimidine <=> 7,8-Dihydroneopterin 3'-triphosphate. 7,8-Dihydroneopterin 3'-triphosphate + H2O <=> 2,5-Diamino-6-(5'-triphosphoryl-3',4'-trihydroxy-2'-oxopentyl)-amino-4-oxopyrimidine (R04639, EC 3.5.4.16). Catalysed by GTP cyclohydrolase IA: ABW99_00780; GTP cyclohydrolase IB: ABW99_10550.
5) 7,8-Dihydroneopterin 3'-triphosphate <=> Dihydroneopterin phosphate. 7,8-Dihydroneopterin 3'-triphosphate + H2O <=> Dihydroneopterin phosphate + Diphosphate (R04638, EC 3.6.1.67). Catalysed by dihydroneopterin triphosphate diphosphatase: ABW99_13830.
6) Dihydroneopterin phosphate <=> 7,8-Dihydroneopterin. Reaction R04621. No gene is listed for this step.
7) 7,8-Dihydroneopterin <=> 6-(Hydroxymethyl)-7,8-dihydropterin. 7,8-Dihydroneopterin <=> Glycolaldehyde + 6-(Hydroxymethyl)-7,8-dihydropterin (R03504, EC 4.1.2.25). Catalysed by 7,8-dihydroneopterin aldolase/epimerase/oxygenase: ABW99_15925.
8) 6-(Hydroxymethyl)-7,8-dihydropterin <=> 6-Hydroxymethyl-7,8-dihydropterin diphosphate. ATP + 6-(Hydroxymethyl)-7,8-dihydropterin <=> AMP + 6-Hydroxymethyl-7,8-dihydropterin diphosphate (R03503, EC 2.7.6.3). Catalysed by 2-amino-4-hydroxy-6-hydroxymethyldihydropteridine diphosphokinase: ABW99_19435.
9) From the product of step 7: 6-(Hydroxymethyl)-7,8-dihydropterin <=> Dihydropteroate. 6-(Hydroxymethyl)-7,8-dihydropterin + 4-Aminobenzoate <=> Dihydropteroate + H2O (R03066, EC 2.5.1.15). Catalysed by dihydropteroate synthase: ABW99_11325.
10) From the product of step 8: 6-Hydroxymethyl-7,8-dihydropterin diphosphate <=> Dihydropteroate. 6-Hydroxymethyl-7,8-dihydropterin diphosphate + 4-Aminobenzoate <=> Diphosphate + Dihydropteroate (R03067, EC 2.5.1.15). Catalysed by dihydropteroate synthase: ABW99_11325.
11) Dihydropteroate <=> Dihydrofolate. ATP + Dihydropteroate + L-Glutamate <=> ADP + Orthophosphate + Dihydrofolate (R02237, EC 6.3.2.12, 6.3.2.17). Catalysed by dihydrofolate synthase / folylpolyglutamate synthase: ABW99_10090.
12) Dihydrofolate <=> Tetrahydrofolate. Tetrahydrofolate + NAD+ <=> Dihydrofolate + NADH + H+ (R00936, EC 1.5.1.3). Catalysed by dihydrofolate reductase: ABW99_10825. Alternatively: Tetrahydrofolate + NADP+ <=> Dihydrofolate + NADPH + H+ (R00939, EC 1.5.1.3). Catalysed by dihydrofolate reductase: ABW99_10825.

Reaction sequence 4:
1) beta-D-Glucose 6-phosphate <=> D-Glucono-1,5-lactone 6-phosphate. beta-D-Glucose 6-phosphate + NADP+ <=> D-Glucono-1,5-lactone 6-phosphate + NADPH + H+ (R02736, EC 1.1.1.363, 1.1.1.49). Catalysed by glucose-6-phosphate 1-dehydrogenase: ABW99_07025, ABW99_20015. Alternatively: beta-D-Glucose 6-phosphate + NAD+ <=> D-Glucono-1,5-lactone 6-phosphate + NADH + H+ (R10907, EC 1.1.1.363). Catalysed by glucose-6-phosphate 1-dehydrogenase: ABW99_07025, ABW99_20015.
2) D-Glucono-1,5-lactone 6-phosphate <=> 6-Phospho-D-gluconate. D-Glucono-1,5-lactone 6-phosphate + H2O <=> 6-Phospho-D-gluconate (R02035, EC 3.1.1.31). Catalysed by 6-phosphogluconolactonase: ABW99_20020.
3) 6-Phospho-D-gluconate <=> D-Ribulose 5-phosphate. 6-Phospho-D-gluconate + NADP+ <=> D-Ribulose 5-phosphate + CO2 + NADPH + H+ (R01528, EC 1.1.1.44). Catalysed by 6-phosphogluconate dehydrogenase: ABW99_07030. Alternatively: 6-Phospho-D-gluconate + NAD+ <=> D-Ribulose 5-phosphate + CO2 + NADH + H+ (R10221, EC 1.1.1.343). Catalysed by 6-phosphogluconate dehydrogenase: ABW99_07030.
4) D-Ribulose 5-phosphate <=> D-Xylulose 5-phosphate (R01529, EC 5.1.3.1). Catalysed by ribulose-phosphate 3-epimerase: ABW99_18735.
5) From the product of step 3: D-Ribulose 5-phosphate <=> D-Ribose 5-phosphate. D-Ribose 5-phosphate <=> D-Ribulose 5-phosphate (R01056, EC 5.3.1.6). Catalysed by ribose 5-phosphate isomerase A: ABW99_08875.
6) D-Ribose 5-phosphate + D-Xylulose 5-phosphate <=> Sedoheptulose 7-phosphate + D-Glyceraldehyde 3-phosphate. Sedoheptulose 7-phosphate + D-Glyceraldehyde 3-phosphate <=> D-Ribose 5-phosphate + D-Xylulose 5-phosphate (R01641, EC 2.2.1.1). Catalysed by transketolase: ABW99_11845, ABW99_11865, ABW99_11870, ABW99_13625.
7) Sedoheptulose 7-phosphate + D-Glyceraldehyde 3-phosphate <=> D-Erythrose 4-phosphate + D-Fructose 6-phosphate (R08575, EC 2.2.1.2). Catalysed by transaldolase: ABW99_07015, ABW99_08880.
8) D-Erythrose 4-phosphate + D-Xylulose 5-phosphate <=> D-Fructose 6-phosphate + D-Glyceraldehyde 3-phosphate. D-Fructose 6-phosphate + D-Glyceraldehyde 3-phosphate <=> D-Erythrose 4-phosphate + D-Xylulose 5-phosphate (R01067, EC 2.2.1.1). Catalysed by transketolase: ABW99_11845, ABW99_11865, ABW99_11870, ABW99_13625.
9) D-Fructose 6-phosphate <=> alpha-D-Glucose 6-phosphate. alpha-D-Glucose 6-phosphate <=> D-Fructose 6-phosphate (R13199, EC 5.3.1.9). Catalysed by glucose-6-phosphate isomerase: ABW99_07010.
10) alpha-D-Glucose 6-phosphate <=> beta-D-Glucose 6-phosphate (R02739, EC 5.3.1.9). Catalysed by glucose-6-phosphate isomerase: ABW99_07010.

Reaction sequence 5:
1) Acetyl-CoA + Oxaloacetate <=> Citrate. Citrate + CoA <=> Acetyl-CoA + H2O + Oxaloacetate (R00351, EC 2.3.3.1, 2.3.3.5). Catalysed by citrate synthase: ABW99_10150; 2-methylcitrate synthase: ABW99_02145.
2) Citrate <=> Isocitrate. Citrate <=> cis-Aconitate + H2O (R01325, EC 4.2.1.3). Catalysed by aconitate hydratase A / 2-methylisocitrate dehydratase: ABW99_10195. Then: Isocitrate <=> cis-Aconitate + H2O (R01900, EC 4.2.1.3). Catalysed by aconitate hydratase A / 2-methylisocitrate dehydratase: ABW99_10195. Alternatively: Citrate <=> Isocitrate (R01324, EC 4.2.1.3). Catalysed by aconitate hydratase A / 2-methylisocitrate dehydratase: ABW99_10195.
3) Isocitrate <=> 2-Oxoglutarate. Isocitrate + NADP+ <=> Oxalosuccinate + NADPH + H+ (R01899, EC 1.1.1.42). Catalysed by isocitrate dehydrogenase: ABW99_15805, ABW99_19640. Then: Oxalosuccinate <=> 2-Oxoglutarate + CO2 (R00268, EC 1.1.1.42). Catalysed by isocitrate dehydrogenase: ABW99_15805, ABW99_19640. Alternatively: Isocitrate + NADP+ <=> 2-Oxoglutarate + CO2 + NADPH + H+ (R00267, EC 1.1.1.42). Catalysed by isocitrate dehydrogenase: ABW99_15805, ABW99_19640.
4) 2-Oxoglutarate + Enzyme N6-(lipoyl)lysine => [Dihydrolipoyllysine-residue succinyltransferase] S-succinyldihydrolipoyllysine. 2-Oxoglutarate + Thiamin diphosphate <=> 3-Carboxy-1-hydroxypropyl-ThPP + CO2 (R00621, EC 1.2.4.2). Catalysed by 2-oxoglutarate dehydrogenase E1 component: ABW99_03570, ABW99_05655. Then: 3-Carboxy-1-hydroxypropyl-ThPP + Enzyme N6-(lipoyl)lysine <=> [Dihydrolipoyllysine-residue succinyltransferase] S-succinyldihydrolipoyllysine + Thiamin diphosphate (R03316, EC 1.2.4.2). Catalysed by 2-oxoglutarate dehydrogenase E1 component: ABW99_03570, ABW99_05655. Alternatively: 2-Oxoglutarate + Enzyme N6-(lipoyl)lysine <=> [Dihydrolipoyllysine-residue succinyltransferase] S-succinyldihydrolipoyllysine + CO2 (R01700, EC 1.2.4.2). Catalysed by 2-oxoglutarate dehydrogenase E1 component: ABW99_03570, ABW99_05655.
5) [Dihydrolipoyllysine-residue succinyltransferase] S-succinyldihydrolipoyllysine => Succinyl-CoA + Enzyme N6-(dihydrolipoyl)lysine. Succinyl-CoA + Enzyme N6-(dihydrolipoyl)lysine <=> CoA + [Dihydrolipoyllysine-residue succinyltransferase] S-succinyldihydrolipoyllysine (R02570, EC 2.3.1.61). Catalysed by 2-oxoglutarate dehydrogenase E2 component (dihydrolipoamide succinyltransferase): ABW99_03575.
6) Enzyme N6-(dihydrolipoyl)lysine <=> Enzyme N6-(lipoyl)lysine. Enzyme N6-(dihydrolipoyl)lysine + NAD+ <=> Enzyme N6-(lipoyl)lysine + NADH + H+ (R07618, EC 1.8.1.4). Catalysed by dihydrolipoyl dehydrogenase: ABW99_03445, ABW99_03580, ABW99_03930.
7) Succinyl-CoA <=> Succinate. ATP + Succinate + CoA <=> ADP + Orthophosphate + Succinyl-CoA (R00405, EC 6.2.1.5). Catalysed by succinyl-CoA synthetase alpha subunit: ABW99_13275; succinyl-CoA synthetase beta subunit: ABW99_13280.
8) Succinate <=> Fumarate. Quinone + Succinate <=> Hydroquinone + Fumarate (R02164, EC 1.3.5.1). Catalysed by succinate dehydrogenase flavoprotein subunit: ABW99_10165; succinate dehydrogenase iron-sulfur subunit: ABW99_04650, ABW99_10160; succinate dehydrogenase cytochrome b subunit: ABW99_10175; succinate dehydrogenase membrane anchor subunit: ABW99_10170; succinate dehydrogenase flavoprotein subunit: ABW99_10945; succinate dehydrogenase iron-sulfur subunit: ABW99_10905; succinate dehydrogenase subunit C: ABW99_10910; succinate dehydrogenase subunit D: ABW99_10915.
9) Fumarate <=> (S)-Malate. (S)-Malate <=> Fumarate + H2O (R01082, EC 4.2.1.2). Catalysed by fumarate hydratase, class I: ABW99_00330; fumarate hydratase subunit alpha: ABW99_10935; fumarate hydratase, class II: ABW99_17070.
10) (S)-Malate <=> Oxaloacetate. (S)-Malate + NAD+ <=> Oxaloacetate + NADH + H+ (R00342, EC 1.1.1.37). Catalysed by malate dehydrogenase: ABW99_10185.

Reaction sequence 6:
1) Pyruvate <=> (S)-2-Acetolactate. (S)-2-Acetolactate + CO2 <=> 2 Pyruvate (R00226, EC 2.2.1.6). Catalysed by acetolactate synthase I/II/III large subunit: ABW99_02445, ABW99_06525, ABW99_12565, ABW99_17625, ABW99_20615; acetolactate synthase I/III small subunit: ABW99_02450.
2) (S)-2-Acetolactate <=> 3-Hydroxy-3-methyl-2-oxobutanoic acid (R05071, EC 1.1.1.86). Catalysed by ketol-acid reductoisomerase: ABW99_02460.
3) 3-Hydroxy-3-methyl-2-oxobutanoic acid => (R)-2,3-Dihydroxy-3-methylbutanoate. (R)-2,3-Dihydroxy-3-methylbutanoate + NADP+ <=> 3-Hydroxy-3-methyl-2-oxobutanoic acid + NADPH + H+ (R04440, EC 1.1.1.86). Catalysed by ketol-acid reductoisomerase: ABW99_02460.
- Alternative to steps 2-3: (S)-2-Acetolactate => (R)-2,3-Dihydroxy-3-methylbutanoate. (R)-2,3-Dihydroxy-3-methylbutanoate + NADP+ <=> (S)-2-Acetolactate + NADPH + H+ (R04439, EC 1.1.1.86). Catalysed by ketol-acid reductoisomerase: ABW99_02460.
4) (R)-2,3-Dihydroxy-3-methylbutanoate <=> 3-Methyl-2-oxobutanoic acid. (R)-2,3-Dihydroxy-3-methylbutanoate <=> 3-Methyl-2-oxobutanoic acid + H2O (R04441, EC 4.2.1.9). Catalysed by dihydroxy-acid dehydratase: ABW99_01750, ABW99_04510.
5) 3-Methyl-2-oxobutanoic acid <=> L-Valine. L-Valine + 2-Oxoglutarate <=> 3-Methyl-2-oxobutanoic acid + L-Glutamate (R01214, EC 2.6.1.42). Catalysed by branched-chain amino acid aminotransferase: ABW99_20300.
6) New starting compound: 2-Oxobutanoate <=> (S)-2-Aceto-2-hydroxybutanoate. Pyruvate + 2-Oxobutanoate <=> (S)-2-Aceto-2-hydroxybutanoate + CO2 (R08648, EC 2.2.1.6). Catalysed by acetolactate synthase I/II/III large subunit: ABW99_02445, ABW99_06525, ABW99_12565, ABW99_17625, ABW99_20615; acetolactate synthase I/III small subunit: ABW99_02450.
7) (S)-2-Aceto-2-hydroxybutanoate <=> (R)-3-Hydroxy-3-methyl-2-oxopentanoate (R05069, EC 1.1.1.86). Catalysed by ketol-acid reductoisomerase: ABW99_02460.
8) (R)-3-Hydroxy-3-methyl-2-oxopentanoate => (R)-2,3-Dihydroxy-3-methylpentanoate. (R)-2,3-Dihydroxy-3-methylpentanoate + NADP+ <=> (R)-3-Hydroxy-3-methyl-2-oxopentanoate + NADPH + H+ (R05068, EC 1.1.1.86). Catalysed by ketol-acid reductoisomerase: ABW99_02460.
9) (R)-2,3-Dihydroxy-3-methylpentanoate <=> (S)-3-Methyl-2-oxopentanoic acid. (R)-2,3-Dihydroxy-3-methylpentanoate <=> (S)-3-Methyl-2-oxopentanoic acid + H2O (R05070, EC 4.2.1.9). Catalysed by dihydroxy-acid dehydratase: ABW99_01750, ABW99_04510.
10) (S)-3-Methyl-2-oxopentanoic acid <=> L-Isoleucine. L-Isoleucine + 2-Oxoglutarate <=> (S)-3-Methyl-2-oxopentanoic acid + L-Glutamate (R02199, EC 2.6.1.42). Catalysed by branched-chain amino acid aminotransferase: ABW99_20300.

Reaction sequence 7:
1) 5-Phospho-alpha-D-ribose 1-diphosphate + L-Glutamine <=> 5-Phosphoribosylamine. 5-Phosphoribosylamine + Diphosphate + L-Glutamate <=> L-Glutamine + 5-Phospho-alpha-D-ribose 1-diphosphate + H2O (R01072, EC 2.4.2.14). Catalysed by amidophosphoribosyltransferase: ABW99_10075.
2) 5-Phosphoribosylamine <=> 5'-Phosphoribosylglycinamide. ATP + 5-Phosphoribosylamine + Glycine <=> ADP + Orthophosphate + 5'-Phosphoribosylglycinamide (R04144, EC 6.3.4.13). Catalysed by phosphoribosylamine---glycine ligase: ABW99_01165.
3) 5'-Phosphoribosylglycinamide <=> 5'-Phosphoribosyl-N-formylglycinamide. 10-Formyltetrahydrofolate + 5'-Phosphoribosylglycinamide <=> Tetrahydrofolate + 5'-Phosphoribosyl-N-formylglycinamide (R04325, EC 2.1.2.2). Catalysed by phosphoribosylglycinamide formyltransferase 1: ABW99_19695.
4) 5'-Phosphoribosyl-N-formylglycinamide <=> 2-(Formamido)-N1-(5'-phosphoribosyl)acetamidine. ATP + 5'-Phosphoribosyl-N-formylglycinamide + L-Glutamine + H2O <=> ADP + Orthophosphate + 2-(Formamido)-N1-(5'-phosphoribosyl)acetamidine + L-Glutamate (R04463, EC 6.3.5.3). Catalysed by phosphoribosylformylglycinamidine synthase: ABW99_06275.
5) 2-(Formamido)-N1-(5'-phosphoribosyl)acetamidine <=> Aminoimidazole ribotide. ATP + 2-(Formamido)-N1-(5'-phosphoribosyl)acetamidine <=> ADP + Orthophosphate + Aminoimidazole ribotide (R04208, EC 6.3.3.1). Catalysed by phosphoribosylformylglycinamidine cyclo-ligase: ABW99_19460.
6) Aminoimidazole ribotide <=> 5-Carboxyamino-1-(5-phospho-D-ribosyl)imidazole. ATP + Aminoimidazole ribotide + HCO3- <=> ADP + Orthophosphate + 5-Carboxyamino-1-(5-phospho-D-ribosyl)imidazole (R07404, EC 6.3.4.18). Catalysed by 5-(carboxyamino)imidazole ribonucleotide synthase: ABW99_20340.
7) 5-Carboxyamino-1-(5-phospho-D-ribosyl)imidazole <=> 1-(5-Phospho-D-ribosyl)-5-amino-4-imidazolecarboxylate (R07405, EC 5.4.99.18). Catalysed by 5-(carboxyamino)imidazole ribonucleotide mutase: ABW99_20335.

Name of this pathway: Metabolic pathways - Pandoraea thiooxydans
KEGG pathway ptx01100
Class: Pathway map
